Pathway: Metabolic pathways - Desulfitobacterium hafniense DCB-2 (part 1 of 6)
KEGG pathway dhd01100
Organism: Desulfitobacterium hafniense DCB-2 (Prokaryotes > Bacteria > Clostridia > Desulfitobacterium)
Genes are placed on KEGG's reference pathway by orthology. The organism may not use every step.
Class: Pathway map

Fatty acid biosynthesis, elongation (module M00083, complete in this genome)
1. Acetyl-[acyl-carrier protein] + Malonyl-[acyl-carrier protein] <=> Acetoacetyl-[acp]. Acetyl-[acyl-carrier protein] + Malonyl-[acyl-carrier protein] <=> Acetoacetyl-[acp] + CO2 + Acyl-carrier protein (R04355, EC 2.3.1.179). Catalysed by 3-oxoacyl-[acyl-carrier-protein] synthase II: Dhaf_3814.
2. Acetoacetyl-[acp] <=> (3R)-3-Hydroxybutanoyl-[acyl-carrier protein]. (3R)-3-Hydroxybutanoyl-[acyl-carrier protein] + NADP+ <=> Acetoacetyl-[acp] + NADPH + H+ (R04533, EC 1.1.1.100). Catalysed by 3-oxoacyl-[acyl-carrier protein] reductase: Dhaf_0608, Dhaf_3341, Dhaf_3817.
3. (3R)-3-Hydroxybutanoyl-[acyl-carrier protein] <=> But-2-enoyl-[acyl-carrier protein]. (3R)-3-Hydroxybutanoyl-[acyl-carrier protein] <=> But-2-enoyl-[acyl-carrier protein] + H2O (R04428, EC 4.2.1.59). Catalysed by 3-hydroxyacyl-[acyl-carrier-protein] dehydratase: Dhaf_4758.
4. But-2-enoyl-[acyl-carrier protein] <=> Butyryl-[acp]. Butyryl-[acp] + NAD+ <=> But-2-enoyl-[acyl-carrier protein] + NADH + H+ (R04429, EC 1.3.1.9). Catalysed by enoyl-[acyl-carrier protein] reductase II: Dhaf_3819.
5. Butyryl-[acp] + Malonyl-[acyl-carrier protein] <=> 3-Oxohexanoyl-[acp]. Butyryl-[acp] + Malonyl-[acyl-carrier protein] <=> 3-Oxohexanoyl-[acp] + CO2 + Acyl-carrier protein (R04952, EC 2.3.1.179). Catalysed by 3-oxoacyl-[acyl-carrier-protein] synthase II: Dhaf_3814.
6. 3-Oxohexanoyl-[acp] <=> (3R)-3-Hydroxyhexanoyl-[acyl-carrier protein]. (3R)-3-Hydroxyhexanoyl-[acyl-carrier protein] + NADP+ <=> 3-Oxohexanoyl-[acp] + NADPH + H+ (R04953, EC 1.1.1.100). Catalysed by 3-oxoacyl-[acyl-carrier protein] reductase: Dhaf_0608, Dhaf_3341, Dhaf_3817.
7. (3R)-3-Hydroxyhexanoyl-[acyl-carrier protein] <=> trans-Hex-2-enoyl-[acp]. (3R)-3-Hydroxyhexanoyl-[acyl-carrier protein] <=> trans-Hex-2-enoyl-[acp] + H2O (R04954, EC 4.2.1.59). Catalysed by 3-hydroxyacyl-[acyl-carrier-protein] dehydratase: Dhaf_4758.
8. trans-Hex-2-enoyl-[acp] <=> Hexanoyl-[acp]. Hexanoyl-[acp] + NAD+ <=> trans-Hex-2-enoyl-[acp] + NADH + H+ (R04955, EC 1.3.1.9). Catalysed by enoyl-[acyl-carrier protein] reductase II: Dhaf_3819.
9. Hexanoyl-[acp] + Malonyl-[acyl-carrier protein] <=> 3-Oxooctanoyl-[acp]. Hexanoyl-[acp] + Malonyl-[acyl-carrier protein] <=> 3-Oxooctanoyl-[acp] + CO2 + Acyl-carrier protein (R04957, EC 2.3.1.179). Catalysed by 3-oxoacyl-[acyl-carrier-protein] synthase II: Dhaf_3814.
10. 3-Oxooctanoyl-[acp] <=> (3R)-3-Hydroxyoctanoyl-[acyl-carrier protein]. (3R)-3-Hydroxyoctanoyl-[acyl-carrier protein] + NADP+ <=> 3-Oxooctanoyl-[acp] + NADPH + H+ (R04536, EC 1.1.1.100). Catalysed by 3-oxoacyl-[acyl-carrier protein] reductase: Dhaf_0608, Dhaf_3341, Dhaf_3817.
11. (3R)-3-Hydroxyoctanoyl-[acyl-carrier protein] <=> trans-Oct-2-enoyl-[acp]. (3R)-3-Hydroxyoctanoyl-[acyl-carrier protein] <=> trans-Oct-2-enoyl-[acp] + H2O (R04537, EC 4.2.1.59). Catalysed by 3-hydroxyacyl-[acyl-carrier-protein] dehydratase: Dhaf_4758.
12. trans-Oct-2-enoyl-[acp] <=> Octanoyl-[acp]. Octanoyl-[acp] + NAD+ <=> trans-Oct-2-enoyl-[acp] + NADH + H+ (R04958, EC 1.3.1.9). Catalysed by enoyl-[acyl-carrier protein] reductase II: Dhaf_3819.
13. Octanoyl-[acp] + Malonyl-[acyl-carrier protein] <=> 3-Oxodecanoyl-[acp]. Octanoyl-[acp] + Malonyl-[acyl-carrier protein] <=> 3-Oxodecanoyl-[acp] + CO2 + Acyl-carrier protein (R04960, EC 2.3.1.179). Catalysed by 3-oxoacyl-[acyl-carrier-protein] synthase II: Dhaf_3814.
14. 3-Oxodecanoyl-[acp] <=> (3R)-3-Hydroxydecanoyl-[acyl-carrier protein]. (3R)-3-Hydroxydecanoyl-[acyl-carrier protein] + NADP+ <=> 3-Oxodecanoyl-[acp] + NADPH (R04534, EC 1.1.1.100). Catalysed by 3-oxoacyl-[acyl-carrier protein] reductase: Dhaf_0608, Dhaf_3341, Dhaf_3817.
15. (3R)-3-Hydroxydecanoyl-[acyl-carrier protein] <=> trans-Dec-2-enoyl-[acp]. (3R)-3-Hydroxydecanoyl-[acyl-carrier protein] <=> trans-Dec-2-enoyl-[acp] + H2O (R04535, EC 4.2.1.59). Catalysed by 3-hydroxyacyl-[acyl-carrier-protein] dehydratase: Dhaf_4758.
16. trans-Dec-2-enoyl-[acp] <=> Decanoyl-[acp]. Decanoyl-[acp] + NAD+ <=> trans-Dec-2-enoyl-[acp] + NADH + H+ (R04961, EC 1.3.1.9). Catalysed by enoyl-[acyl-carrier protein] reductase II: Dhaf_3819.
17. Decanoyl-[acp] + Malonyl-[acyl-carrier protein] <=> 3-Oxododecanoyl-[acp]. Decanoyl-[acp] + Malonyl-[acyl-carrier protein] <=> 3-Oxododecanoyl-[acp] + CO2 + Acyl-carrier protein (R04963, EC 2.3.1.179). Catalysed by 3-oxoacyl-[acyl-carrier-protein] synthase II: Dhaf_3814.
18. 3-Oxododecanoyl-[acp] <=> (3R)-3-Hydroxydodecanoyl-[acyl-carrier protein]. (3R)-3-Hydroxydodecanoyl-[acyl-carrier protein] + NADP+ <=> 3-Oxododecanoyl-[acp] + NADPH + H+ (R04964, EC 1.1.1.100). Catalysed by 3-oxoacyl-[acyl-carrier protein] reductase: Dhaf_0608, Dhaf_3341, Dhaf_3817.
19. (3R)-3-Hydroxydodecanoyl-[acyl-carrier protein] <=> trans-Dodec-2-enoyl-[acp]. (3R)-3-Hydroxydodecanoyl-[acyl-carrier protein] <=> trans-Dodec-2-enoyl-[acp] + H2O (R04965, EC 4.2.1.59). Catalysed by 3-hydroxyacyl-[acyl-carrier-protein] dehydratase: Dhaf_4758.
20. trans-Dodec-2-enoyl-[acp] <=> Dodecanoyl-[acyl-carrier protein]. Dodecanoyl-[acyl-carrier protein] + NAD+ <=> trans-Dodec-2-enoyl-[acp] + NADH + H+ (R04724, EC 1.3.1.9). Catalysed by enoyl-[acyl-carrier protein] reductase II: Dhaf_3819.
21. Dodecanoyl-[acyl-carrier protein] + Malonyl-[acyl-carrier protein] <=> 3-Oxotetradecanoyl-[acp]. Dodecanoyl-[acyl-carrier protein] + Malonyl-[acyl-carrier protein] <=> 3-Oxotetradecanoyl-[acp] + CO2 + Acyl-carrier protein (R04726, EC 2.3.1.179). Catalysed by 3-oxoacyl-[acyl-carrier-protein] synthase II: Dhaf_3814.
22. 3-Oxotetradecanoyl-[acp] <=> (3R)-3-Hydroxytetradecanoyl-[acyl-carrier protein]. (3R)-3-Hydroxytetradecanoyl-[acyl-carrier protein] + NADP+ <=> 3-Oxotetradecanoyl-[acp] + NADPH + H+ (R04566, EC 1.1.1.100). Catalysed by 3-oxoacyl-[acyl-carrier protein] reductase: Dhaf_0608, Dhaf_3341, Dhaf_3817.
23. (3R)-3-Hydroxytetradecanoyl-[acyl-carrier protein] <=> trans-Tetradec-2-enoyl-[acp]. (3R)-3-Hydroxytetradecanoyl-[acyl-carrier protein] <=> trans-Tetradec-2-enoyl-[acp] + H2O (R04568, EC 4.2.1.59). Catalysed by 3-hydroxyacyl-[acyl-carrier-protein] dehydratase: Dhaf_4758.
24. trans-Tetradec-2-enoyl-[acp] <=> Tetradecanoyl-[acp]. Tetradecanoyl-[acp] + NAD+ <=> trans-Tetradec-2-enoyl-[acp] + NADH + H+ (R04966, EC 1.3.1.9). Catalysed by enoyl-[acyl-carrier protein] reductase II: Dhaf_3819.
25. Tetradecanoyl-[acp] + Malonyl-[acyl-carrier protein] <=> 3-Oxohexadecanoyl-[acp]. Tetradecanoyl-[acp] + Malonyl-[acyl-carrier protein] <=> 3-Oxohexadecanoyl-[acp] + CO2 + Acyl-carrier protein (R04968, EC 2.3.1.179). Catalysed by 3-oxoacyl-[acyl-carrier-protein] synthase II: Dhaf_3814.
26. 3-Oxohexadecanoyl-[acp] <=> (3R)-3-Hydroxypalmitoyl-[acyl-carrier protein]. (3R)-3-Hydroxypalmitoyl-[acyl-carrier protein] + NADP+ <=> 3-Oxohexadecanoyl-[acp] + NADPH + H+ (R04543, EC 1.1.1.100). Catalysed by 3-oxoacyl-[acyl-carrier protein] reductase: Dhaf_0608, Dhaf_3341, Dhaf_3817.
27. (3R)-3-Hydroxypalmitoyl-[acyl-carrier protein] <=> trans-Hexadec-2-enoyl-[acp]. (3R)-3-Hydroxypalmitoyl-[acyl-carrier protein] <=> trans-Hexadec-2-enoyl-[acp] + H2O (R04544, EC 4.2.1.59). Catalysed by 3-hydroxyacyl-[acyl-carrier-protein] dehydratase: Dhaf_4758.
28. trans-Hexadec-2-enoyl-[acp] <=> Hexadecanoyl-[acp]. Hexadecanoyl-[acp] + NAD+ <=> trans-Hexadec-2-enoyl-[acp] + NADH + H+ (R04969, EC 1.3.1.9). Catalysed by enoyl-[acyl-carrier protein] reductase II: Dhaf_3819.

Valine/isoleucine biosynthesis, pyruvate => valine / 2-oxobutanoate => isoleucine (module M00019, complete in this genome)
1. Pyruvate <=> (S)-2-Acetolactate. (S)-2-Acetolactate + CO2 <=> 2 Pyruvate (R00226, EC 2.2.1.6). Catalysed by acetolactate synthase I/II/III large subunit: Dhaf_1175, Dhaf_2482, Dhaf_3617; acetolactate synthase I/III small subunit: Dhaf_2483, Dhaf_3616.
2. (S)-2-Acetolactate <=> 3-Hydroxy-3-methyl-2-oxobutanoic acid (R05071, EC 1.1.1.86). Catalysed by ketol-acid reductoisomerase: Dhaf_2484.
3. 3-Hydroxy-3-methyl-2-oxobutanoic acid => (R)-2,3-Dihydroxy-3-methylbutanoate. (R)-2,3-Dihydroxy-3-methylbutanoate + NADP+ <=> 3-Hydroxy-3-methyl-2-oxobutanoic acid + NADPH + H+ (R04440, EC 1.1.1.86). Catalysed by ketol-acid reductoisomerase: Dhaf_2484.
Alternative to steps 2-3: (S)-2-Acetolactate => (R)-2,3-Dihydroxy-3-methylbutanoate. (R)-2,3-Dihydroxy-3-methylbutanoate + NADP+ <=> (S)-2-Acetolactate + NADPH + H+ (R04439, EC 1.1.1.86). Catalysed by ketol-acid reductoisomerase: Dhaf_2484.
4. (R)-2,3-Dihydroxy-3-methylbutanoate <=> 3-Methyl-2-oxobutanoic acid. (R)-2,3-Dihydroxy-3-methylbutanoate <=> 3-Methyl-2-oxobutanoic acid + H2O (R04441, EC 4.2.1.9). Catalysed by dihydroxy-acid dehydratase: Dhaf_1970, Dhaf_2481.
5. 3-Methyl-2-oxobutanoic acid <=> L-Valine. L-Valine + 2-Oxoglutarate <=> 3-Methyl-2-oxobutanoic acid + L-Glutamate (R01214, EC 2.6.1.42). Catalysed by branched-chain amino acid aminotransferase: Dhaf_2480.
6. New starting compound: 2-Oxobutanoate <=> (S)-2-Aceto-2-hydroxybutanoate. Pyruvate + 2-Oxobutanoate <=> (S)-2-Aceto-2-hydroxybutanoate + CO2 (R08648, EC 2.2.1.6). Catalysed by acetolactate synthase I/II/III large subunit: Dhaf_1175, Dhaf_2482, Dhaf_3617; acetolactate synthase I/III small subunit: Dhaf_2483, Dhaf_3616.
7. (S)-2-Aceto-2-hydroxybutanoate <=> (R)-3-Hydroxy-3-methyl-2-oxopentanoate (R05069, EC 1.1.1.86). Catalysed by ketol-acid reductoisomerase: Dhaf_2484.
8. (R)-3-Hydroxy-3-methyl-2-oxopentanoate => (R)-2,3-Dihydroxy-3-methylpentanoate. (R)-2,3-Dihydroxy-3-methylpentanoate + NADP+ <=> (R)-3-Hydroxy-3-methyl-2-oxopentanoate + NADPH + H+ (R05068, EC 1.1.1.86). Catalysed by ketol-acid reductoisomerase: Dhaf_2484.
9. (R)-2,3-Dihydroxy-3-methylpentanoate <=> (S)-3-Methyl-2-oxopentanoic acid. (R)-2,3-Dihydroxy-3-methylpentanoate <=> (S)-3-Methyl-2-oxopentanoic acid + H2O (R05070, EC 4.2.1.9). Catalysed by dihydroxy-acid dehydratase: Dhaf_1970, Dhaf_2481.
10. (S)-3-Methyl-2-oxopentanoic acid <=> L-Isoleucine. L-Isoleucine + 2-Oxoglutarate <=> (S)-3-Methyl-2-oxopentanoic acid + L-Glutamate (R02199, EC 2.6.1.42). Catalysed by branched-chain amino acid aminotransferase: Dhaf_2480.

Histidine biosynthesis, PRPP => histidine (module M00026, complete in this genome)
1. 5-Phospho-alpha-D-ribose 1-diphosphate <=> 1-(5-Phospho-D-ribosyl)-ATP. 1-(5-Phospho-D-ribosyl)-ATP + Diphosphate <=> ATP + 5-Phospho-alpha-D-ribose 1-diphosphate (R01071, EC 2.4.2.17). Catalysed by ATP phosphoribosyltransferase: Dhaf_1491; ATP phosphoribosyltransferase regulatory subunit: Dhaf_1489.
2. 1-(5-Phospho-D-ribosyl)-ATP <=> Phosphoribosyl-AMP. 1-(5-Phospho-D-ribosyl)-ATP + H2O <=> Phosphoribosyl-AMP + Diphosphate (R04035, EC 3.6.1.31). Catalysed by phosphoribosyl-AMP cyclohydrolase / phosphoribosyl-ATP pyrophosphohydrolase: Dhaf_1498.
3. Phosphoribosyl-AMP <=> 5-(5-Phospho-D-ribosylaminoformimino)-1-(5-phosphoribosyl)-imidazole-4-carboxamide. Phosphoribosyl-AMP + H2O <=> 5-(5-Phospho-D-ribosylaminoformimino)-1-(5-phosphoribosyl)-imidazole-4-carboxamide (R04037, EC 3.5.4.19). Catalysed by phosphoribosyl-AMP cyclohydrolase / phosphoribosyl-ATP pyrophosphohydrolase: Dhaf_1498.
4. 5-(5-Phospho-D-ribosylaminoformimino)-1-(5-phosphoribosyl)-imidazole-4-carboxamide <=> N-(5'-Phospho-D-1'-ribulosylformimino)-5-amino-1-(5''-phospho-D-ribosyl)-4-imidazolecarboxamide (R04640, EC 5.3.1.16). Catalysed by phosphoribosylformimino-5-aminoimidazole carboxamide ribotide isomerase: Dhaf_1496.
5. N-(5'-Phospho-D-1'-ribulosylformimino)-5-amino-1-(5''-phospho-D-ribosyl)-4-imidazolecarboxamide <=> D-erythro-1-(Imidazol-4-yl)glycerol 3-phosphate. N-(5'-Phospho-D-1'-ribulosylformimino)-5-amino-1-(5''-phospho-D-ribosyl)-4-imidazolecarboxamide + L-Glutamine <=> D-erythro-1-(Imidazol-4-yl)glycerol 3-phosphate + 1-(5'-Phosphoribosyl)-5-amino-4-imidazolecarboxamide + L-Glutamate (R04558, EC 4.3.2.10). Catalysed by imidazole glycerol-phosphate synthase subunit HisF: Dhaf_1497; imidazole glycerol-phosphate synthase subunit HisH: Dhaf_1495.
6. D-erythro-1-(Imidazol-4-yl)glycerol 3-phosphate <=> 3-(Imidazol-4-yl)-2-oxopropyl phosphate. D-erythro-1-(Imidazol-4-yl)glycerol 3-phosphate <=> 3-(Imidazol-4-yl)-2-oxopropyl phosphate + H2O (R03457, EC 4.2.1.19). Catalysed by imidazoleglycerol-phosphate dehydratase: Dhaf_1494.
7. 3-(Imidazol-4-yl)-2-oxopropyl phosphate <=> L-Histidinol phosphate. L-Histidinol phosphate + 2-Oxoglutarate <=> 3-(Imidazol-4-yl)-2-oxopropyl phosphate + L-Glutamate (R03243, EC 2.6.1.9). Catalysed by histidinol-phosphate aminotransferase: Dhaf_1493.
8. L-Histidinol phosphate <=> L-Histidinol. L-Histidinol phosphate + H2O <=> L-Histidinol + Orthophosphate (R03013, EC 3.1.3.15). Catalysed by histidinol-phosphatase (PHP family): Dhaf_2109, Dhaf_4086.
9. L-Histidinol <=> L-Histidinal. L-Histidinol + NAD+ <=> L-Histidinal + NADH + H+ (R03012, EC 1.1.1.23). Catalysed by histidinol dehydrogenase: Dhaf_1492.
10. L-Histidinal <=> L-Histidine. L-Histidinal + H2O + NAD+ <=> L-Histidine + NADH + H+ (R01163, EC 1.1.1.23). Catalysed by histidinol dehydrogenase: Dhaf_1492.

Glycolysis (Embden-Meyerhof pathway), glucose => pyruvate (module M00001, complete in this genome)
1. alpha-D-Glucose <=> alpha-D-Glucose 6-phosphate. ATP + alpha-D-Glucose <=> ADP + alpha-D-Glucose 6-phosphate (R01786, EC 2.7.1.2). Catalysed by glucokinase: Dhaf_3171.
2. alpha-D-Glucose 6-phosphate <=> D-Fructose 6-phosphate (R13199, EC 5.3.1.9). Catalysed by glucose-6-phosphate isomerase: Dhaf_3194.
3. D-Fructose 6-phosphate <=> D-Fructose 1,6-bisphosphate. ATP + D-Fructose 6-phosphate <=> ADP + D-Fructose 1,6-bisphosphate (R00756, EC 2.7.1.11). Catalysed by 6-phosphofructokinase 1: Dhaf_2995; ATP-dependent phosphofructokinase / diphosphate-dependent phosphofructokinase: Dhaf_2529, Dhaf_2633.
4. D-Fructose 1,6-bisphosphate <=> Glycerone phosphate + D-Glyceraldehyde 3-phosphate (R01068, EC 4.1.2.13). Catalysed by fructose-bisphosphate aldolase, class II: Dhaf_4839.
5. Glycerone phosphate <=> D-Glyceraldehyde 3-phosphate. D-Glyceraldehyde 3-phosphate <=> Glycerone phosphate (R01015, EC 5.3.1.1). Catalysed by triosephosphate isomerase (TIM): Dhaf_2635, Dhaf_4717.
6. D-Glyceraldehyde 3-phosphate <=> 3-Phospho-D-glyceroyl phosphate. D-Glyceraldehyde 3-phosphate + Orthophosphate + NAD+ <=> 3-Phospho-D-glyceroyl phosphate + NADH + H+ (R01061, EC 1.2.1.12). Catalysed by glyceraldehyde 3-phosphate dehydrogenase (phosphorylating): Dhaf_2637, Dhaf_2756, Dhaf_2781.
7. 3-Phospho-D-glyceroyl phosphate <=> 3-Phospho-D-glycerate. ATP + 3-Phospho-D-glycerate <=> ADP + 3-Phospho-D-glyceroyl phosphate (R01512, EC 2.7.2.3). Catalysed by phosphoglycerate kinase: Dhaf_4718.
8. 3-Phospho-D-glycerate <=> 2-Phospho-D-glycerate. 2-Phospho-D-glycerate <=> 3-Phospho-D-glycerate (R01518, EC 5.4.2.12). Catalysed by 2,3-bisphosphoglycerate-independent phosphoglycerate mutase: Dhaf_4716.
9. 2-Phospho-D-glycerate <=> Phosphoenolpyruvate. 2-Phospho-D-glycerate <=> Phosphoenolpyruvate + H2O (R00658, EC 4.2.1.11). Catalysed by enolase 1/2/3: Dhaf_2072, Dhaf_4715.
10. Phosphoenolpyruvate <=> Pyruvate. ATP + Pyruvate <=> ADP + Phosphoenolpyruvate (R00200, EC 2.7.1.40). Catalysed by pyruvate kinase: Dhaf_2755.

Methionine biosynthesis, aspartate => homoserine => methionine (module M00017, complete in this genome)
1. L-Aspartate <=> 4-Phospho-L-aspartate. ATP + L-Aspartate <=> ADP + 4-Phospho-L-aspartate (R00480, EC 2.7.2.4). Catalysed by aspartate kinase: Dhaf_3243, Dhaf_3659.
2. 4-Phospho-L-aspartate <=> L-Aspartate 4-semialdehyde. L-Aspartate 4-semialdehyde + Orthophosphate + NADP+ <=> 4-Phospho-L-aspartate + NADPH + H+ (R02291, EC 1.2.1.11). Catalysed by aspartate-semialdehyde dehydrogenase: Dhaf_3660.
3. L-Aspartate 4-semialdehyde <=> L-Homoserine. L-Homoserine + NAD+ <=> L-Aspartate 4-semialdehyde + NADH + H+ (R01773, EC 1.1.1.3). Catalysed by homoserine dehydrogenase: Dhaf_1386, Dhaf_2479. Alternatively: L-Homoserine + NADP+ <=> L-Aspartate 4-semialdehyde + NADPH + H+ (R01775, EC 1.1.1.3). Catalysed by homoserine dehydrogenase: Dhaf_1386, Dhaf_2479.
4. L-Homoserine <=> O-Succinyl-L-homoserine. Succinyl-CoA + L-Homoserine <=> CoA + O-Succinyl-L-homoserine (R01777, EC 2.3.1.46). Catalysed by homoserine O-succinyltransferase/O-acetyltransferase: Dhaf_4581.
5. O-Succinyl-L-homoserine <=> L-Cystathionine. O-Succinyl-L-homoserine + L-Cysteine <=> L-Cystathionine + Succinate (R03260, EC 2.5.1.48). Catalysed by cystathionine gamma-synthase: Dhaf_1383.
6. From the product of step 3: L-Homoserine <=> O-Phospho-L-homoserine. ATP + L-Homoserine <=> ADP + O-Phospho-L-homoserine (R01771, EC 2.7.1.39). Catalysed by homoserine kinase: Dhaf_2478.
7. O-Phospho-L-homoserine <=> L-Cystathionine. Reaction R13363. No gene is listed for this step.
8. L-Cystathionine <=> L-Homocysteine. L-Cystathionine + H2O <=> L-Homocysteine + Ammonia + Pyruvate (R01286, EC 4.4.1.13). Catalysed by cysteine-S-conjugate beta-lyase: Dhaf_4223.
9. L-Homocysteine <=> L-Methionine. 5-Methyltetrahydrofolate + L-Homocysteine <=> Tetrahydrofolate + L-Methionine (R00946, EC 2.1.1.13). Catalysed by 5-methyltetrahydrofolate--homocysteine methyltransferase: Dhaf_0839, Dhaf_1733, Dhaf_2639.

Lysine biosynthesis, DAP aminotransferase pathway, aspartate => lysine (module M00527, complete in this genome)
1. L-Aspartate <=> 4-Phospho-L-aspartate. Reaction R00480 (Dhaf_3243, Dhaf_3659), as in step 1 of module M00017.
2. 4-Phospho-L-aspartate <=> L-Aspartate 4-semialdehyde. Reaction R02291 (Dhaf_3660), as in step 2 of module M00017.
3. L-Aspartate 4-semialdehyde <=> (2S,4S)-4-Hydroxy-2,3,4,5-tetrahydrodipicolinate. L-Aspartate 4-semialdehyde + Pyruvate <=> (2S,4S)-4-Hydroxy-2,3,4,5-tetrahydrodipicolinate + H2O (R10147, EC 4.3.3.7). Catalysed by 4-hydroxy-tetrahydrodipicolinate synthase: Dhaf_3658.
4. (2S,4S)-4-Hydroxy-2,3,4,5-tetrahydrodipicolinate <=> 2,3,4,5-Tetrahydrodipicolinate. 2,3,4,5-Tetrahydrodipicolinate + NAD+ + H2O <=> (2S,4S)-4-Hydroxy-2,3,4,5-tetrahydrodipicolinate + NADH + H+ (R04198, EC 1.17.1.8). Catalysed by 4-hydroxy-tetrahydrodipicolinate reductase: Dhaf_3663. Alternatively: 2,3,4,5-Tetrahydrodipicolinate + NADP+ + H2O <=> (2S,4S)-4-Hydroxy-2,3,4,5-tetrahydrodipicolinate + NADPH + H+ (R04199, EC 1.17.1.8). Catalysed by 4-hydroxy-tetrahydrodipicolinate reductase: Dhaf_3663.
5. 2,3,4,5-Tetrahydrodipicolinate <=> LL-2,6-Diaminoheptanedioate. LL-2,6-Diaminoheptanedioate + 2-Oxoglutarate <=> 2,3,4,5-Tetrahydrodipicolinate + L-Glutamate + H2O (R07613, EC 2.6.1.83). Catalysed by LL-diaminopimelate aminotransferase: Dhaf_3098, Dhaf_4564.
6. LL-2,6-Diaminoheptanedioate <=> meso-2,6-Diaminoheptanedioate (R02735, EC 5.1.1.7). Catalysed by diaminopimelate epimerase: Dhaf_3907.
7. meso-2,6-Diaminoheptanedioate <=> L-Lysine. meso-2,6-Diaminoheptanedioate <=> L-Lysine + CO2 (R00451, EC 4.1.1.20). Catalysed by diaminopimelate decarboxylase: Dhaf_4876.

Gluconeogenesis, oxaloacetate => fructose-6P (module M00003, complete in this genome)
1. Oxaloacetate <=> Phosphoenolpyruvate. ATP + Oxaloacetate <=> ADP + Phosphoenolpyruvate + CO2 (R00341, EC 4.1.1.49). Catalysed by phosphoenolpyruvate carboxykinase (ATP): Dhaf_1134.
2. Phosphoenolpyruvate <=> 2-Phospho-D-glycerate. Reaction R00658 (Dhaf_2072, Dhaf_4715), as in step 9 of module M00001.
3. 2-Phospho-D-glycerate <=> 3-Phospho-D-glycerate. Reaction R01518 (Dhaf_4716), as in step 8 of module M00001.
4. 3-Phospho-D-glycerate <=> 3-Phospho-D-glyceroyl phosphate. Reaction R01512 (Dhaf_4718), as in step 7 of module M00001.
5. 3-Phospho-D-glyceroyl phosphate <=> D-Glyceraldehyde 3-phosphate. Reaction R01061 (Dhaf_2637, Dhaf_2756, Dhaf_2781), as in step 6 of module M00001.
6. D-Glyceraldehyde 3-phosphate <=> Glycerone phosphate. Reaction R01015 (Dhaf_2635, Dhaf_4717), as in step 5 of module M00001.
7. Glycerone phosphate + D-Glyceraldehyde 3-phosphate <=> D-Fructose 1,6-bisphosphate. Reaction R01068 (Dhaf_4839), as in step 4 of module M00001.
8. D-Fructose 1,6-bisphosphate <=> D-Fructose 6-phosphate. D-Fructose 1,6-bisphosphate + H2O <=> D-Fructose 6-phosphate + Orthophosphate (R00762, EC 3.1.3.11). Catalysed by fructose-1,6-bisphosphatase II: Dhaf_4837.

Reductive acetyl-CoA pathway (Wood-Ljungdahl pathway) (module M00377, complete in this genome)
1. CO2 <=> CO. CO + H2O + 2 Oxidized ferredoxin <=> CO2 + 2 Reduced ferredoxin + 2 H+ (R07157, EC 1.2.7.4). Catalysed by anaerobic carbon-monoxide dehydrogenase iron sulfur subunit: Dhaf_0881, Dhaf_2063, Dhaf_3155, Dhaf_3791; anaerobic carbon-monoxide dehydrogenase catalytic subunit: Dhaf_0882, Dhaf_1166, Dhaf_2798, Dhaf_3792.
2. From the substrate of step 1: CO2 <=> Formate. Formate + NADP+ <=> CO2 + NADPH + H+ (R00134, EC 1.17.1.10). Catalysed by formate dehydrogenase (NADP+) alpha subunit: Dhaf_1398.
3. Formate + Tetrahydrofolate <=> 10-Formyltetrahydrofolate. Tetrahydrofolate + Formate + ATP <=> ADP + Orthophosphate + 10-Formyltetrahydrofolate (R00943, EC 6.3.4.3). Catalysed by formate--tetrahydrofolate ligase: Dhaf_0149, Dhaf_0555.
4. 10-Formyltetrahydrofolate <=> 5,10-Methenyltetrahydrofolate. 5,10-Methenyltetrahydrofolate + H2O <=> 10-Formyltetrahydrofolate + H+ (R01655, EC 3.5.4.9). Catalysed by methylenetetrahydrofolate dehydrogenase (NADP+) / methenyltetrahydrofolate cyclohydrolase: Dhaf_0557, Dhaf_3496; methenyltetrahydrofolate cyclohydrolase: Dhaf_0556, Dhaf_3495.
5. 5,10-Methenyltetrahydrofolate <=> 5,10-Methylenetetrahydrofolate. 5,10-Methylenetetrahydrofolate + NADP+ <=> 5,10-Methenyltetrahydrofolate + NADPH (R01220, EC 1.5.1.5). Catalysed by methylenetetrahydrofolate dehydrogenase (NADP+) / methenyltetrahydrofolate cyclohydrolase: Dhaf_0557, Dhaf_3496.
6. 5,10-Methylenetetrahydrofolate <=> 5-Methyltetrahydrofolate. 5-Methyltetrahydrofolate + NAD+ <=> 5,10-Methylenetetrahydrofolate + NADH + H+ (R07168, EC 1.5.1.54). Catalysed by methylenetetrahydrofolate reductase (NADH): Dhaf_0077.
7. CO + 5-Methyltetrahydrofolate => Tetrahydrofolate + Acetyl-CoA. 5-Methyltetrahydrofolate + Co(I) corrinoid protein + H+ <=> Methyl-Co(III) corrinoid protein + Tetrahydrofolate (R02289, EC 2.1.1.258, 2.1.1.378). Catalysed by 5-methyltetrahydrofolate corrinoid/iron sulfur protein methyltransferase: Dhaf_0540, Dhaf_0722, Dhaf_1108, Dhaf_1838, Dhaf_1896, Dhaf_2367, Dhaf_2568, Dhaf_2792, Dhaf_3883, Dhaf_4612, Dhaf_4640, Dhaf_4871; [methyl-Co(III) glycine betaine-specific corrinoid protein]---tetrahydrofolate methyltransferase: Dhaf_4327. Then: Acetyl-CoA + Co(I) corrinoid protein + H+ <=> CO + Methyl-Co(III) corrinoid protein + CoA (R08433, EC 2.3.1.169). Catalysed by acetyl-CoA synthase: Dhaf_2797. Alternatively: Tetrahydrofolate + Acetyl-CoA <=> 5-Methyltetrahydrofolate + CoA + CO (R10243, EC 2.1.1.258, 2.3.1.169). Catalysed by acetyl-CoA decarbonylase/synthase, CODH/ACS complex subunit delta: Dhaf_2793; acetyl-CoA decarbonylase/synthase, CODH/ACS complex subunit gamma: Dhaf_2796; acetyl-CoA synthase: Dhaf_2797; 5-methyltetrahydrofolate corrinoid/iron sulfur protein methyltransferase: Dhaf_0540, Dhaf_0722, Dhaf_1108, Dhaf_1838, Dhaf_1896, Dhaf_2367, Dhaf_2568, Dhaf_2792, Dhaf_3883, Dhaf_4612, Dhaf_4640, Dhaf_4871.

UDP-MurNAc biosynthesis, Fru-6P => UDP-MurNAc (module M00995, complete in this genome)
1. D-Fructose 6-phosphate <=> D-Glucosamine 6-phosphate. L-Glutamine + D-Fructose 6-phosphate <=> L-Glutamate + D-Glucosamine 6-phosphate (R00768, EC 2.6.1.16). Catalysed by glutamine---fructose-6-phosphate transaminase (isomerizing): Dhaf_0836.
2. D-Glucosamine 6-phosphate <=> alpha-D-Glucosamine 1-phosphate. alpha-D-Glucosamine 1-phosphate <=> D-Glucosamine 6-phosphate (R02060, EC 5.4.2.10). Catalysed by phosphoglucosamine mutase: Dhaf_0835.
3. alpha-D-Glucosamine 1-phosphate <=> N-Acetyl-alpha-D-glucosamine 1-phosphate. Acetyl-CoA + alpha-D-Glucosamine 1-phosphate <=> CoA + N-Acetyl-alpha-D-glucosamine 1-phosphate (R05332, EC 2.3.1.157). Catalysed by bifunctional UDP-N-acetylglucosamine pyrophosphorylase / glucosamine-1-phosphate N-acetyltransferase: Dhaf_0091.
4. N-Acetyl-alpha-D-glucosamine 1-phosphate <=> UDP-N-acetyl-alpha-D-glucosamine. UTP + N-Acetyl-alpha-D-glucosamine 1-phosphate <=> Diphosphate + UDP-N-acetyl-alpha-D-glucosamine (R00416, EC 2.7.7.23). Catalysed by bifunctional UDP-N-acetylglucosamine pyrophosphorylase / glucosamine-1-phosphate N-acetyltransferase: Dhaf_0091.
5. UDP-N-acetyl-alpha-D-glucosamine <=> UDP-N-acetyl-3-(1-carboxyvinyl)-D-glucosamine. Phosphoenolpyruvate + UDP-N-acetyl-alpha-D-glucosamine <=> UDP-N-acetyl-3-(1-carboxyvinyl)-D-glucosamine + Orthophosphate (R00660, EC 2.5.1.7). Catalysed by UDP-N-acetylglucosamine 1-carboxyvinyltransferase: Dhaf_4060, Dhaf_4788.
6. UDP-N-acetyl-3-(1-carboxyvinyl)-D-glucosamine <=> UDP-N-acetylmuramate. UDP-N-acetylmuramate + NAD+ <=> UDP-N-acetyl-3-(1-carboxyvinyl)-D-glucosamine + NADH + H+ (R03191, EC 1.3.1.98). Catalysed by UDP-N-acetylmuramate dehydrogenase: Dhaf_4061. Alternatively: UDP-N-acetylmuramate + NADP+ <=> UDP-N-acetyl-3-(1-carboxyvinyl)-D-glucosamine + NADPH + H+ (R03192, EC 1.3.1.98). Catalysed by UDP-N-acetylmuramate dehydrogenase: Dhaf_4061.

Tryptophan biosynthesis, chorismate => tryptophan (module M00023, complete in this genome)
1. Chorismate <=> Anthranilate. Chorismate + Ammonia <=> Anthranilate + Pyruvate + H2O (R00985, EC 4.1.3.27). Catalysed by anthranilate synthase component I: Dhaf_4375; anthranilate synthase component II: Dhaf_4376. Alternatively: Chorismate + L-Glutamine <=> Anthranilate + Pyruvate + L-Glutamate (R00986, EC 4.1.3.27). Catalysed by anthranilate synthase component I: Dhaf_4375; anthranilate synthase component II: Dhaf_4376.
2. Anthranilate <=> N-(5-Phospho-D-ribosyl)anthranilate. N-(5-Phospho-D-ribosyl)anthranilate + Diphosphate <=> Anthranilate + 5-Phospho-alpha-D-ribose 1-diphosphate (R01073, EC 2.4.2.18). Catalysed by anthranilate phosphoribosyltransferase: Dhaf_4372.
3. N-(5-Phospho-D-ribosyl)anthranilate <=> 1-(2-Carboxyphenylamino)-1-deoxy-D-ribulose 5-phosphate (R03509, EC 5.3.1.24). Catalysed by phosphoribosylanthranilate isomerase: Dhaf_4371.
4. 1-(2-Carboxyphenylamino)-1-deoxy-D-ribulose 5-phosphate <=> Indoleglycerol phosphate. 1-(2-Carboxyphenylamino)-1-deoxy-D-ribulose 5-phosphate <=> Indoleglycerol phosphate + CO2 + H2O (R03508, EC 4.1.1.48). Catalysed by indole-3-glycerol phosphate synthase: Dhaf_4370.
5. Indoleglycerol phosphate <=> L-Tryptophan. L-Serine + Indoleglycerol phosphate <=> L-Tryptophan + D-Glyceraldehyde 3-phosphate + H2O (R02722, EC 4.2.1.20). Catalysed by tryptophan synthase alpha chain: Dhaf_4374; tryptophan synthase beta chain: Dhaf_4373; tryptophan synthase beta chain: Dhaf_0861.

Ornithine biosynthesis, glutamate => ornithine (module M00028, complete in this genome)
1. L-Glutamate <=> N-Acetyl-L-glutamate. Acetyl-CoA + L-Glutamate <=> CoA + N-Acetyl-L-glutamate (R00259, EC 2.3.1.1). Catalysed by amino-acid N-acetyltransferase: Dhaf_3092; glutamate N-acetyltransferase / amino-acid N-acetyltransferase: Dhaf_0770; N-acetylglutamate synthase: Dhaf_2531.
2. N-Acetyl-L-glutamate <=> N-Acetyl-L-glutamate 5-phosphate. ATP + N-Acetyl-L-glutamate <=> ADP + N-Acetyl-L-glutamate 5-phosphate (R02649, EC 2.7.2.8). Catalysed by acetylglutamate kinase: Dhaf_0771.
3. N-Acetyl-L-glutamate 5-phosphate <=> N-Acetyl-L-glutamate 5-semialdehyde. N-Acetyl-L-glutamate 5-semialdehyde + Orthophosphate + NADP+ <=> N-Acetyl-L-glutamate 5-phosphate + NADPH + H+ (R03443, EC 1.2.1.38). Catalysed by N-acetyl-gamma-glutamyl-phosphate reductase: Dhaf_0769.
4. N-Acetyl-L-glutamate 5-semialdehyde <=> N-Acetylornithine. N-Acetylornithine + 2-Oxoglutarate <=> N-Acetyl-L-glutamate 5-semialdehyde + L-Glutamate (R02283, EC 2.6.1.11). Catalysed by acetylornithine/N-succinyldiaminopimelate aminotransferase: Dhaf_0772.
5. N-Acetylornithine <=> L-Ornithine. N-Acetylornithine + L-Glutamate <=> L-Ornithine + N-Acetyl-L-glutamate (R02282, EC 2.3.1.35). Catalysed by glutamate N-acetyltransferase / amino-acid N-acetyltransferase: Dhaf_0770.

Guanine ribonucleotide biosynthesis, IMP => GDP,GTP (module M00050, complete in this genome)
1. IMP <=> Xanthosine 5'-phosphate. IMP + NAD+ + H2O <=> Xanthosine 5'-phosphate + NADH + H+ (R01130, EC 1.1.1.205). Catalysed by IMP dehydrogenase: Dhaf_3214.
2. Xanthosine 5'-phosphate <=> GMP. ATP + Xanthosine 5'-phosphate + Ammonia <=> AMP + Diphosphate + GMP (R01230, EC 6.3.5.2). Catalysed by GMP synthase (glutamine-hydrolysing): Dhaf_1438. Alternatively: ATP + Xanthosine 5'-phosphate + L-Glutamine + H2O <=> AMP + Diphosphate + GMP + L-Glutamate (R01231, EC 6.3.5.2). Catalysed by GMP synthase (glutamine-hydrolysing): Dhaf_1438.
3. GMP <=> GDP. ATP + GMP <=> ADP + GDP (R00332, EC 2.7.4.8). Catalysed by guanylate kinase: Dhaf_3894.
4. GDP <=> GTP. ATP + GDP <=> ADP + GTP (R00330, EC 2.7.4.6). Catalysed by nucleoside-diphosphate kinase: Dhaf_0146.

Pyrimidine ribonucleotide biosynthesis, UMP => UDP/UTP,CDP/CTP (module M00052, complete in this genome)
1. UMP <=> UDP. ATP + UMP <=> ADP + UDP (R00158, EC 2.7.4.22). Catalysed by uridylate kinase: Dhaf_3707.
2. UDP <=> UTP. ATP + UDP <=> ADP + UTP (R00156, EC 2.7.4.6). Catalysed by nucleoside-diphosphate kinase: Dhaf_0146.
3. UTP <=> CTP. ATP + UTP + Ammonia <=> ADP + Orthophosphate + CTP (R00571, EC 6.3.4.2). Catalysed by CTP synthase: Dhaf_4844. Alternatively: ATP + UTP + L-Glutamine + H2O <=> ADP + Orthophosphate + CTP + L-Glutamate (R00573, EC 6.3.4.2). Catalysed by CTP synthase: Dhaf_4844.
4. CTP <=> CDP. ATP + CDP <=> ADP + CTP (R00570, EC 2.7.4.6). Catalysed by nucleoside-diphosphate kinase: Dhaf_0146.

NAD biosynthesis, aspartate => quinolinate => NAD (module M00115, complete in this genome)
1. L-Aspartate <=> Iminoaspartate. L-Aspartate + Oxygen <=> Iminoaspartate + Hydrogen peroxide (R00481, EC 1.4.3.16). Catalysed by L-aspartate oxidase: Dhaf_0157.
2. Iminoaspartate <=> Quinolinate. Quinolinate + 2 H2O + Orthophosphate <=> Iminoaspartate + Glycerone phosphate (R04292, EC 2.5.1.72). Catalysed by quinolinate synthase: Dhaf_0917.
3. Quinolinate <=> Nicotinate D-ribonucleotide. Nicotinate D-ribonucleotide + Diphosphate + CO2 <=> Quinolinate + 5-Phospho-alpha-D-ribose 1-diphosphate (R03348, EC 2.4.2.19). Catalysed by nicotinate-nucleotide pyrophosphorylase (carboxylating): Dhaf_0158.
4. Nicotinate D-ribonucleotide <=> Deamino-NAD+. ATP + Nicotinate D-ribonucleotide <=> Diphosphate + Deamino-NAD+ (R03005, EC 2.7.7.18). Catalysed by nicotinate-nucleotide adenylyltransferase: Dhaf_4332.
5. Deamino-NAD+ <=> NAD+. ATP + Deamino-NAD+ + Ammonia <=> AMP + Diphosphate + NAD+ (R00189, EC 6.3.1.5). Catalysed by NAD+ synthase: Dhaf_0798.

Pantothenate biosynthesis, valine/L-aspartate => pantothenate (module M00119, complete in this genome)
1. L-Valine <=> 3-Methyl-2-oxobutanoic acid. Reaction R01214 (Dhaf_2480), as in step 5 of module M00019.
2. 3-Methyl-2-oxobutanoic acid <=> 2-Dehydropantoate. 5,10-Methylenetetrahydrofolate + 3-Methyl-2-oxobutanoic acid + H2O <=> Tetrahydrofolate + 2-Dehydropantoate (R01226, EC 2.1.2.11). Catalysed by 3-methyl-2-oxobutanoate hydroxymethyltransferase: Dhaf_0379.
3. 2-Dehydropantoate <=> (R)-Pantoate. (R)-Pantoate + NADP+ <=> 2-Dehydropantoate + NADPH + H+ (R02472, EC 1.1.1.169). Catalysed by 2-dehydropantoate 2-reductase: Dhaf_0294, Dhaf_1855, Dhaf_3165.
4. New starting compound: L-Aspartate <=> beta-Alanine. L-Aspartate <=> beta-Alanine + CO2 (R00489, EC 4.1.1.11). Catalysed by aspartate 1-decarboxylase: Dhaf_0156.
5. (R)-Pantoate + beta-Alanine <=> Pantothenate. ATP + (R)-Pantoate + beta-Alanine <=> AMP + Diphosphate + Pantothenate (R02473, EC 6.3.2.1). Catalysed by pantoate--beta-alanine ligase: Dhaf_0155.

Pentose phosphate pathway, non-oxidative phase, fructose-6P => ribose-5P (module M00007, complete in this genome)
1. D-Fructose 6-phosphate + D-Glyceraldehyde 3-phosphate <=> D-Erythrose 4-phosphate + D-Xylulose 5-phosphate (R01067, EC 2.2.1.1). Catalysed by transketolase: Dhaf_4744, Dhaf_4745.
